Organism: Bos taurus
Category: Metabolite Pathway / Metabolic
Propagated by homology from SMP0034672

Description
A triglyceride (TG, triacylglycerol, TAG, or triacylglyceride) is an ester derived from glycerol and three fatty acids. Triglycerides are the main constituents of body fat in humans and other animals, as well as vegetable fat. They are also present in the blood to enable the bidirectional transference of adipose fat and blood glucose from the liver, and are a major component of human skin oils. (Wikipedia) De novo biosynthesis of triglycerides is also known as the phosphatidic acid pathway, and it is mainly associated with the liver and adipose tissue. All membrane-localized enzymes are coloured dark green in the image. First, dihydroxyacetone phosphate (or glycerone phosphate) from glycolysis is used by the cytosolic enzyme glycerol-3-phosphate dehydrogenase [NAD(+)] to synthesize sn-glycerol 3-phosphate. Second, the mitochondrial outer membrane enzyme glycerol-3-phosphate acyltransferase esterifies an acyl-group to the sn-1 position of sn-glycerol 3-phosphate to form 1-acyl-sn-glycerol 3-phosphate (lysophosphatidic acid or LPA). The next three steps are localized to the endoplasmic reticulum membrane. The enzyme 1-acyl-sn-glycerol-3-phosphate acyltransferase converts LPA into phosphatidic acid (1,2-diacyl-sn-glycerol 3-phosphate) by esterifying an acyl-group to the sn-2 position of the glycerol backbone. Next, magnesium-dependent phosphatidate phosphatase catalyzes the conversion of phosphatidic acid into diacylglycerol. Last, the enzyme diacylglycerol O-acyltransferase synthesizes triacylglycerol from diacylglycerol and a fatty acyl-CoA.

Reactions among these elements
1. Dihydroxyacetone phosphate + NADH => Glycerol 3-phosphate + NAD; catalysed by Glycerol-3-phosphate dehydrogenase [NAD(+)], cytoplasmic (GPD1)
2. Eicosadienoyl-CoA + Glycerol 3-phosphate => Coenzyme A + LysoPA(20:2(11Z,14Z)/0:0); catalysed by Glycerol-3-phosphate acyltransferase (GNPAT)
3. LysoPA(20:2(11Z,14Z)/0:0) + Gondoyl-CoA => Coenzyme A + PA(20:2(11Z,14Z)/20:1(11Z)); catalysed by 1-Acyl-sn-glycerol-3-phosphate acyltransferase
4. PA(20:2(11Z,14Z)/20:1(11Z)) + Water => DG(20:2(11Z,14Z)/20:1(11Z)/0:0) + Phosphate; catalysed by Phosphatidate phosphatase
5. DG(20:2(11Z,14Z)/20:1(11Z)/0:0) + Adrenoyl-CoA => TG(20:2(11Z,14Z)/20:1(11Z)/22:4(7Z,10Z,13Z,16Z)) + Coenzyme A; catalysed by Diacylglycerol O-acyltransferase

Proteins
Glycerol-3-phosphate dehydrogenase [NAD(+)], cytoplasmic (GPD1, Q5EA88)

Metabolites
Adrenoyl-CoA; Coenzyme A; DG(20:2(11Z,14Z)/20:1(11Z)/0:0); Dihydroxyacetone phosphate; Eicosadienoyl-CoA; Glycerol 3-phosphate; Gondoyl-CoA; Hydrogen Ion; LysoPA(20:2(11Z,14Z)/0:0); NAD; NADH; PA(20:2(11Z,14Z)/20:1(11Z)); Phosphate; TG(20:2(11Z,14Z)/20:1(11Z)/22:4(7Z,10Z,13Z,16Z)); Water

References
PMID 16305752, PMID 16276094, PMID 11860120, PMID 19393038, PMID 11827942, PMID 12077321

Pathway: De Novo Triacylglycerol Biosynthesis TG(20:2(11Z,14Z)/20:1(11Z)/22:4(7Z,10Z,13Z,16Z)) (SMP0160322, PW161991)